A KEGG organism pathway
Organism: Formosa sp. Hel3_A1_48 (Prokaryotes > Bacteria > Bacteroidota > Formosa)
The steps and any description are KEGG's general ones. This genome's genes are matched to them by orthology.

Reactions
L-Asparagine => L-Aspartate. L-Asparagine + H2O <=> L-Aspartate + Ammonia (R00485, EC 3.5.1.1). Catalysed by L-asparaginase: FORMA_13930.
Dhurrin => (S)-4-Hydroxymandelonitrile. Dhurrin + H2O <=> (S)-4-Hydroxymandelonitrile + beta-D-Glucose (R10035, EC 3.2.1.21). Catalysed by beta-glucosidase: FORMA_09630, FORMA_07150.
Glycine <=> L-Serine. 5,10-Methylenetetrahydrofolate + Glycine + H2O <=> Tetrahydrofolate + L-Serine (R00945, EC 2.1.2.1). Catalysed by glycine hydroxymethyltransferase: FORMA_18680.
Prunasin => Mandelonitrile. Prunasin + H2O <=> Mandelonitrile + D-Glucose (R02558, EC 3.2.1.21). Catalysed by beta-glucosidase: FORMA_09630, FORMA_07150.
Amygdalin => Prunasin. Prunasin + D-Glucose <=> Amygdalin + H2O (R02985, EC 3.2.1.21). Catalysed by beta-glucosidase: FORMA_09630, FORMA_07150.
Lotaustralin => (2R)-2-Hydroxy-2-methylbutanenitrile. Lotaustralin + H2O <=> (2R)-2-Hydroxy-2-methylbutanenitrile + beta-D-Glucose (R10039, EC 3.2.1.21). Catalysed by beta-glucosidase: FORMA_09630, FORMA_07150.
Linamarin => Acetone cyanohydrin. Linamarin + H2O <=> Acetone cyanohydrin + beta-D-Glucose (R10040, EC 3.2.1.21). Catalysed by beta-glucosidase: FORMA_09630, FORMA_07150.

The pathway described above: Cyanoamino acid metabolism - Formosa sp. Hel3_A1_48
KEGG pathway foh00460
Class: Metabolism > Metabolism of other amino acids
